1208 (emmaatlls/git_repository_emma): Channel-type facilitator
Organism: an organism or community that the file does not name
3 reactions and 8 genes.
The model file names no subsystems; reactions are grouped by the subsystem or pathway that their identifiers have in BiGG, VMH, KEGG or MetaCyc, so a group may be only a fragment of its pathway.

reaction | equation | compartment | EC | gene rule | PMID
Kt3r: Potassium transport out via proton antiport | H+ [extracellular space] + Potassium [cytosol] → H+ [cytosol] + Potassium [extracellular space] | several | - | GJPKOK_00391 or GJPKOK_00392 or GJPKOK_00393 or GJPKOK_00397 | -
NARK: Nitrite transport, extracellular | Nitrite [cytosol] ⇌ Nitrite [extracellular space] | several | - | GJPKOK_00388 or GJPKOK_02793 or GJPKOK_03056 | -
r2465_1: Cation Diffusion Facilitator (Cdf) Tcdb:2.A.4.2.3 | Zinc [extracellular space] → Zinc [cytosol] | several | - | GJPKOK_00723 | -

Genes: GJPKOK_00391, GJPKOK_00392, GJPKOK_00393, GJPKOK_00397, GJPKOK_00388, GJPKOK_02793, GJPKOK_03056, GJPKOK_00723